A KEGG organism pathway
Organism: Pseudomonas putida F1 (Prokaryotes > Bacteria > other Gammaproteobacteria > Pseudomonas)
Derived from the reference map by orthology, which does not show that the pathway is active here.

[Interactions and regulation (reference wiring, genes placed by orthology)]
- C18G peptide activates Pput_1217 [phoQ].
- Pput_1217 [phoQ] activates Pput_1216 [phoP].
- Pput_2386 [cpxR]/Pput_1408 [cpxR] induces expression of Pput_4773 [amiABC], Pput_4291 [degP], Pput_0144 [dsbA] and Pput_1349 [PPIA].
- Pput_4337 [acrA] group (Pput_4337 [acrA], Pput_2314 [acrA], Pput_0946 [acrA], Pput_2867 [acrA]) binds Pput_4338 [acrB] group (Pput_4338 [acrB], Pput_0945 [acrB], Pput_2868 [acrB], Pput_2313 [acrB]).
- The complex of Pput_4337 [acrA] group + Pput_4338 [acrB] group binds Pput_4799 [tolC].
- Pput_4174 [lpxA] activates KDO2-lipid A.

[Genes]
- Pput_1217: integral membrane sensor signal transduction histidine kinase [K07637; EC 2.7.13.3]
- Pput_1216: two component transcriptional regulator, winged helix family [K07660]
- Pput_1296: phosphatidylethanolamine:Kdo2-lipid A phosphoethanolamine transferase [K03760; EC 2.7.8.43]
- Pput_0039: phosphatidylethanolamine:Kdo2-lipid A phosphoethanolamine transferase [K03760; EC 2.7.8.43]
- Pput_2386: two component transcriptional regulator, winged helix family [K07662]
- Pput_1408: two component transcriptional regulator, winged helix family [K07662]
- Pput_4773: N-acetylmuramoyl-L-alanine amidase [K01448; EC 3.5.1.28]
- Pput_4291: protease Do [K04771; EC 3.4.21.107]
- Pput_0144: DSBA oxidoreductase [K03673; EC 1.8.4.15]
- Pput_1349: peptidyl-prolyl cis-trans isomerase, cyclophilin type [K03767; EC 5.2.1.8]
- Pput_4337: efflux transporter, RND family, MFP subunit [K03585]
- Pput_2314: efflux transporter, RND family, MFP subunit [K03585]
- Pput_0946: efflux transporter, RND family, MFP subunit [K03585]
- Pput_2867: efflux transporter, RND family, MFP subunit [K03585]
- Pput_4338: transporter, hydrophobe/amphiphile efflux-1 (HAE1) family [K18138]
- Pput_0945: acriflavin resistance protein [K18138]
- Pput_2868: transporter, hydrophobe/amphiphile efflux-1 (HAE1) family [K18138]
- Pput_2313: transporter, hydrophobe/amphiphile efflux-1 (HAE1) family [K18138]
- Pput_4799: type I secretion outer membrane protein, TolC family [K12340]
- Pput_4174: acyl-[acyl-carrier-protein]--UDP-N-acetylglucosamine O-acyltransferase [K00677; EC 2.3.1.129]
- Pput_1231: protein of unknown function DUF470 [K14205; EC 2.3.2.3]

This pathway is Cationic antimicrobial peptide (CAMP) resistance - Pseudomonas putida F1.
KEGG pathway ppf01503
Class: Human Diseases > Drug resistance: antimicrobial

Cationic antimicrobial peptides (CAMPs) play an important role in host defense against microbial infection and are key components of the innate immune response. These are found among all classes of life ranging from prokaryotes to humans. In addition to the natural peptides, thousands of synthetic variants have been produced. CAMPs weaken the integrity of the bacterial inner and outer membranes and subsequently kill bacterial cells. On the other hand, bacteria have developed a number of mechanisms against CAMPs. These resistance mechanisms include decreased affinity to CAMPs by substitution of anionic cell surface constituents with cationic molecules; biosynthesis and crosslinking of cell envelope components; external trapping mechanisms that bind or neutralize the CAMPs by direct secretion of proteins, or the release of CAMPs binding molecules from the host cell surface; membrane efflux pumps; and production of peptidases.
